Path2Models BMID000000141211: Phenylalanine, tyrosine and tryptophan biosynthesis
Organism: Staphylococcus lugdunensis (strain HKU09-01)
29 reactions and 35 genes.
The model assigns no subsystems; reactions are grouped by the KEGG pathway of their KEGG reaction, so a group may be only a fragment of its pathway. Arrows are two-way because the pipeline did not curate directions.

reaction | equation | compartment | EC | gene rule | PMID
L-serine hydro-lyase [adding 1-C-(indol-3-yl)glycerol 3-phosphate; L-tryptophan and glyceraldehyde-3-phosphate-forming] | H2O + D-glyceraldehyde 3-phosphate + L-tryptophan zwitterion <-> L-serine + (1S,2R)-1-C-(indol-3-yl)glycerol 3-phosphate(2-) | intracellular | 4.2.1.20 | SLGD_01469 or SLGD_01470 or MetaCyc_GHG4_1466_MONOMER or MetaCyc_GHG4_1467_MONOMER | -
(1S,2R)-1-C-(indol-3-yl)glycerol 3-phosphate D-glyceraldehyde-3-phosphate-lyase | indole + D-glyceraldehyde 3-phosphate <-> (1S,2R)-1-C-(indol-3-yl)glycerol 3-phosphate(2-) | intracellular | 4.1.2.8, 4.2.1.20 | SLGD_01470 or MetaCyc_GHG4_1466_MONOMER or MetaCyc_GHG4_1467_MONOMER | -
1-(2-Carboxyphenylamino)-1-deoxy-D-ribulose-5-phosphate carboxy-lyase(cyclizing) | H(+) + 1-(2-carboxylatophenylamino)-1-deoxy-D-ribulose 5-phosphate(3-) <-> CO(2) + H2O + (1S,2R)-1-C-(indol-3-yl)glycerol 3-phosphate(2-) | intracellular | 4.1.1.48 | SLGD_01467 or MetaCyc_GHG4_1464_MONOMER | -
prephenate hydro-lyase (decarboxylating; phenylpyruvate-forming) | H(+) + prephenate <-> CO(2) + H2O + keto-phenylpyruvate | intracellular | 1.3.1.12, 4.2.1.51, 4.2.1.91 | SLGD_01012 | -
L-arogenate hydro-lyase (decarboxylating; L-phenylalanine-forming) | H(+) + L-arogenate(1-) <-> CO(2) + H2O + L-phenylalanine | intracellular | 4.2.1.51, 4.2.1.91 | SLGD_01012 | -
Prephenate:NAD+ oxidoreductase(decarboxylating) | prephenate + NAD(+) <-> NADH(2-) + CO(2) + 3-(4-hydroxyphenyl)pyruvate | intracellular | 1.3.1.12, 1.3.1.43, 1.3.1.52 | SLGD_01535 or MetaCyc_GHG4_1532_MONOMER | -
L-tyrosine:2-oxoglutarate aminotransferase | 2-oxoglutarate + L-tyrosine zwitterion <-> 3-(4-hydroxyphenyl)pyruvate + L-glutamate | intracellular | 2.6.1.1, 2.6.1.5, 2.6.1.57, 2.6.1.9 | SLGD_02109 or MetaCyc_GHG4_2108_MONOMER | -
Prephenate:NADP+ oxidoreductase(decarboxylating) | CO(2) + 3-(4-hydroxyphenyl)pyruvate + NADPH <-> NADP(+) + prephenate | intracellular | 1.3.1.13, 1.3.1.43 | SLGD_01535 | -
Shikimate:NADP+ 3-oxidoreductase | H(+) + NADPH + 3-Dehydroshikimate <-> NADP(+) + shikimate | intracellular | 1.1.1.25, 1.1.1.282 | SLGD_01319 or MetaCyc_GHG4_1316_MONOMER | -
ATP:shikimate 3-phosphotransferase | H(+) + 3-phosphoshikimate + ADP <-> ATP + shikimate | intracellular | 2.7.1.71 | SLGD_01377 or MetaCyc_GHG4_1374_MONOMER | -
Shikimate:pyrroloquinoline-quinone 3-oxidoreductase | 3-Dehydroshikimate + pyrroloquinoline quinol(3-) <-> pyrroloquinoline quinone + shikimate | intracellular | 1.1.5.8, 1.1.99.25 | SLGD_01319 | -
shikimate:NAD+ 3-oxidoreductase | H(+) + NADH(2-) + 3-Dehydroshikimate <-> shikimate + NAD(+) | intracellular | 1.1.1.-, 1.1.1.25, 1.1.1.282 | SLGD_01319 | -
L-phenylalanine:NAD+ oxidoreductase (deaminating) | H2O + NAD(+) + L-phenylalanine <-> H(+) + NADH(2-) + NH4(+) + keto-phenylpyruvate | intracellular | 1.4.1.20, 1.4.1.9 | SLGD_02109 | -
chorismate pyruvate-lyase (amino-accepting; anthranilate-forming) | H(+) + anthranilate + H2O + pyruvate <-> NH4(+) + chorismate(2-) | intracellular | 4.1.3.27 | SLGD_01464 or SLGD_01465 | -
5-O-(1-Carboxyvinyl)-3-phosphoshikimate phosphate-lyase (chorismate-forming) | chorismate(2-) + phosphate <-> 5-O-(1-carboxylatovinyl)-3-phosphonatoshikimate | intracellular | 4.2.3.5 | SLGD_01439 or MetaCyc_GHG4_1436_MONOMER | -
Phosphoenolpyruvate:3-phosphoshikimate 5-O-(1-carboxyvinyl)-transferase | 3-phosphoshikimate + phosphoenolpyruvate <-> 5-O-(1-carboxylatovinyl)-3-phosphonatoshikimate + phosphate | intracellular | 2.5.1.19 | SLGD_01441 or MetaCyc_GHG4_1438_MONOMER | -
Chorismate pyruvate-lyase (amino-accepting) | H(+) + anthranilate + pyruvate + L-glutamate <-> chorismate(2-) + L-glutamine zwitterion | intracellular | 4.1.3.27 | SLGD_01464 or SLGD_01465 or MetaCyc_GHG4_1461_MONOMER or MetaCyc_GHG4_1462_MONOMER | -
Chorismate pyruvatemutase | chorismate(2-) <-> prephenate | intracellular | 5.4.99.5 | SLGD_01193 or SLGD_01278 | -
L-Phenylalanine:oxygen oxidoreductase (deaminating) | H2O + dioxygen + L-phenylalanine <-> NH4(+) + keto-phenylpyruvate + hydrogen peroxide | intracellular | 1.4.3.2 | SLGD_02109 | -
L-Tyrosine:oxygen oxidoreductase (deaminating) | H(+) + H2O + dioxygen + L-tyrosine zwitterion <-> H(+) + NH4(+) + 3-(4-hydroxyphenyl)pyruvate + hydrogen peroxide | intracellular | 1.4.3.2 | SLGD_02109 | -
L-tyrosine:pyruvate aminotransferase | pyruvate + L-tyrosine zwitterion <-> 3-(4-hydroxyphenyl)pyruvate + L-alanine zwitterion | intracellular | 2.6.1.58 | SLGD_02109 | -
L-phenylalanine:pyruvate aminotransferase | pyruvate + L-phenylalanine <-> keto-phenylpyruvate + L-alanine zwitterion | intracellular | 2.6.1.58 | SLGD_02109 | -
L-Phenylalanine:2-oxoglutarate aminotransferase | 2-oxoglutarate + L-phenylalanine <-> keto-phenylpyruvate + L-glutamate | intracellular | 2.6.1.1, 2.6.1.24, 2.6.1.42, 2.6.1.5, 2.6.1.57, 2.6.1.58, 2.6.1.60, 2.6.1.7, 2.6.1.9 | SLGD_02109 or MetaCyc_GHG4_991_MONOMER or MetaCyc_GHG4_2108_MONOMER | -
L-serine hydro-lyase (adding indole; L-tryptophan-forming) | H2O + L-tryptophan zwitterion <-> indole + L-serine | intracellular | 4.2.1.122, 4.2.1.20 | SLGD_01469 or SLGD_01470 or MetaCyc_GHG4_1466_MONOMER or MetaCyc_GHG4_1467_MONOMER | -
Phosphoenolpyruvate:D-erythrose-4-phosphate C-(1-carboxyvinyl)transferase (phosphate hydrolysing, 2-carboxy-2-oxoethyl-forming) | H2O + D-erythrose 4-phosphate(2-) + phosphoenolpyruvate <-> 7-phospho-2-dehydro-3-deoxy-D-arabino-heptonate + phosphate | intracellular | 2.5.1.54, 4.1.2.15 | SLGD_01193 or MetaCyc_GHG4_1190_MONOMER | -
2-Dehydro-3-deoxy-D-arabino-heptonate 7-phosphate phosphate-lyase (cyclyzing) | (-)-3-dehydroquinate + phosphate <-> 7-phospho-2-dehydro-3-deoxy-D-arabino-heptonate | intracellular | 4.2.3.4, 4.6.1.3 | SLGD_01440 or MetaCyc_GHG4_1437_MONOMER | -
N-(5-Phospho-D-ribosyl)anthranilate:pyrophosphate phosphoribosyl-transferase | anthranilate + 5-phosphoribosyl diphosphate <-> diphosphate(3-) + N-(5-phosphonato-beta-D-ribosyl)anthranilate | intracellular | 2.4.2.18 | SLGD_01466 or MetaCyc_GHG4_1463_MONOMER | -
N-(5-Phospho-beta-D-ribosyl)anthranilate ketol-isomerase | N-(5-phosphonato-beta-D-ribosyl)anthranilate <-> 1-(2-carboxylatophenylamino)-1-deoxy-D-ribulose 5-phosphate(3-) | intracellular | 5.3.1.24 | SLGD_01468 or MetaCyc_GHG4_1465_MONOMER | -
3-Dehydroquinate hydro-lyase | H2O + 3-Dehydroshikimate <-> (-)-3-dehydroquinate | intracellular | 4.2.1.10 | SLGD_02020 or MetaCyc_GHG4_2017_MONOMER | -